Cofactor and Prosthetic Group Biosynthesis in an organism or community that the file does not name
Subsystem of CL_bin_1_pep (JianfengLiu1/Biohydrogen_GEMs_iMeta), a genome-scale metabolic model of an organism or community that the file does not name. It holds 63 reactions and 51 genes.
The model file names no subsystems; reactions are grouped by the subsystem or pathway that their identifiers have in BiGG, VMH, KEGG or MetaCyc, so a group may be only a fragment of its pathway.

1. 5'-deoxyadenosine nuclosidase (5DOAN)
   5'-Deoxyadenosine + H2O => 5'-deoxyribose + Adenine  (cytosol)

2. 4-amino-4-deoxychorismate synthase (ADCS), EC 2.6.1.85
   Chorismate + L-Glutamine => 4-amino-4-deoxychorismate + L-Glutamate  (cytosol)
   Genes: CL_bin_1_GM002126 or (CL_bin_1_GM002052 and CL_bin_1_GM002126)

3. 4-aminobenzoate synthase (ADCL), EC 4.1.3.38
   4-amino-4-deoxychorismate => 4-Aminobenzoate + H+ + Pyruvate  (cytosol)
   Genes: CL_bin_1_GM000519

4. Dihydropteroate synthase (DHPS2), EC 2.5.1.15
   4-Aminobenzoate + 6-hydroxymethyl-dihydropterin pyrophosphate => Dihydropteroate + Diphosphate  (cytosol)
   Genes: CL_bin_1_GM000873

5. Dihydrofolate synthase (DHFS), EC 6.3.2.12, 6.3.2.17
   ATP + Dihydropteroate + L-Glutamate => ADP + 7,8-Dihydrofolate + H+ + Phosphate  (cytosol)
   Genes: CL_bin_1_GM000936

6. Dihydrofolate reductase (DHFR), EC 1.5.1.3
   7,8-Dihydrofolate + H+ + NADPH <=> NADP+ + 5,6,7,8-Tetrahydrofolate  (cytosol)
   Genes: CL_bin_1_GM000075 or CL_bin_1_GM000820 or CL_bin_1_GM000873

7. 1-deoxy-D-xylulose 5-phosphate synthase (DXPS), EC 2.2.1.7
   Glyceraldehyde 3-phosphate + H+ + Pyruvate => CO2 + 1-deoxy-D-xylulose 5-phosphate  (cytosol)
   Genes: CL_bin_1_GM001455

8. 1-deoxy-D-xylulose reductoisomerase (DXPRIi), EC 1.1.1.267
   1-deoxy-D-xylulose 5-phosphate + H+ + NADPH => 2-C-methyl-D-erythritol 4-phosphate + NADP+  (cytosol)
   Genes: CL_bin_1_GM001045

9. 2-C-methyl-D-erythritol 4-phosphate cytidylyltransferase (MEPCT), EC 2.7.7.60
   2-C-methyl-D-erythritol 4-phosphate + CTP + H+ => 4-(cytidine 5'-diphospho)-2-C-methyl-D-erythritol + Diphosphate  (cytosol)

10. 4-(cytidine 5'-diphospho)-2-C-methyl-D-erythritol kinase (CDPMEK), EC 2.7.1.148
   4-(cytidine 5'-diphospho)-2-C-methyl-D-erythritol + ATP => 2-phospho-4-(cytidine 5'-diphospho)-2-C-methyl-D-erythritol + ADP + H+  (cytosol)
   Genes: CL_bin_1_GM002482

11. 2-C-methyl-D-erythritol 2,4-cyclodiphosphate synthase (MECDPS), EC 4.6.1.12
   2-phospho-4-(cytidine 5'-diphospho)-2-C-methyl-D-erythritol => 2-C-methyl-D-erythritol 2,4-cyclodiphosphate + CMP  (cytosol)
   Genes: CL_bin_1_GM002253

12. Pyridoxine 5'-phosphate synthase (PDX5PS)
   1-deoxy-D-xylulose 5-phosphate + NAD+ + O-Phospho-4-hydroxy-L-threonine => CO2 + 2 H2O + H+ + NADH + Pyridoxine 5'-phosphate + Phosphate  (cytosol)
   Genes: CL_bin_1_GM000737 or (CL_bin_1_GM000324 and CL_bin_1_GM000737)

13. Pyridoxine 5'-phosphate oxidase (PDX5POi), EC 1.4.3.5
   O2 + Pyridoxine 5'-phosphate => Hydrogen peroxide + Pyridoxal 5'-phosphate  (cytosol)
   Genes: CL_bin_1_GM000177

14. D-alanine transaminase (ALATA_D2)
   D-Alanine + Pyridoxal 5'-phosphate => Pyridoxamine 5'-phosphate + Pyruvate  (cytosol)
   Genes: CL_bin_1_GM001600

15. Pyridoxamine 5'-phosphate oxidase (PYAM5PO), EC 1.4.3.5
   H2O + O2 + Pyridoxamine 5'-phosphate => Hydrogen peroxide + Ammonium + Pyridoxal 5'-phosphate  (cytosol)
   Genes: CL_bin_1_GM000177

16. Alanine transaminase (ALATA_L2)
   L-Alanine + Pyridoxal 5'-phosphate => Pyridoxamine 5'-phosphate + Pyruvate  (cytosol)
   Genes: CL_bin_1_GM001600

17. O-Phospho-4-hydroxy-L-threonine:2-oxoglutarate aminotransferase (OHPBAT), EC 2.6.1.52
   L-Glutamate + 2-Oxo-3-hydroxy-4-phosphobutanoate <=> 2-Oxoglutarate + O-Phospho-4-hydroxy-L-threonine  (cytosol)
   Genes: CL_bin_1_GM001853

18. S-adenosylmethione:2-demethylmenaquinone methyltransferase (AMMQT8_2)
   2-Demethylmenaquinone 8 + S-Adenosyl-L-methionine => S-Adenosyl-L-homocysteine + H+ + Menaquinone 8  (cytosol)
   Genes: CL_bin_1_GM000823

19. Aspartate 1-decarboxylase (ASP1DC), EC 4.1.1.11, 4.1.1.15
   L-Aspartate + H+ => Beta-Alanine + CO2  (cytosol)
   Genes: CL_bin_1_GM000331

20. Pantothenate synthase (PANTS), EC 6.3.2.1
   Beta-Alanine + ATP + (R)-Pantoate => AMP + H+ + (R)-Pantothenate + Diphosphate  (cytosol)
   Genes: CL_bin_1_GM000330

21. 3,4-Dihydroxy-2-butanone-4-phosphate synthase (DB4PS), EC 4.1.99.12
   D-Ribulose 5-phosphate => 3,4-dihydroxy-2-butanone 4-phosphate + Formate  (cytosol)

22. Riboflavin synthase (RBFSa), EC 2.5.1.78, 2.5.1.9
   4-(1-D-Ribitylamino)-5-aminouracil + 3,4-dihydroxy-2-butanone 4-phosphate => 6,7-Dimethyl-8-(1-D-ribityl)lumazine + 2 H2O + Phosphate  (cytosol)
   Genes: CL_bin_1_GM002063 or CL_bin_1_GM002143 or (CL_bin_1_GM002063 and CL_bin_1_GM002143)

23. Riboflavin synthase (RBFSb), EC 2.5.1.9
   2 6,7-Dimethyl-8-(1-D-ribityl)lumazine => 4-(1-D-Ribitylamino)-5-aminouracil + Riboflavin C17H20N4O6  (cytosol)
   Genes: CL_bin_1_GM002063 or (CL_bin_1_GM002063 and CL_bin_1_GM002143)

24. Riboflavin kinase (RBFK), EC 2.7.1.26
   ATP + Riboflavin C17H20N4O6 => ADP + FMN C17H19N4O9P + H+  (cytosol)
   Genes: CL_bin_1_GM000764

25. FMN adenylyltransferase (FMNAT), EC 2.7.7.2
   ATP + FMN C17H19N4O9P + H+ => FAD + Diphosphate  (cytosol)
   Genes: CL_bin_1_GM000764

26. 1-hydroxy-2-methyl-2-(E)-butenyl 4-diphosphate reductase (dmpp) (DMPPS), EC 1.17.1.2
   1-hydroxy-2-methyl-2-(E)-butenyl 4-diphosphate + H+ + NADH => Dimethylallyl diphosphate + H2O + NAD+  (cytosol)
   Genes: CL_bin_1_GM000925

27. Dimethylallyltranstransferase (DMATT), EC 2.5.1.1
   Dimethylallyl diphosphate + Isopentenyl diphosphate => Geranyl diphosphate + Diphosphate  (cytosol)
   Genes: CL_bin_1_GM000090 or CL_bin_1_GM001012

28. Geranyltranstransferase (GRTT), EC 2.5.1.10
   Geranyl diphosphate + Isopentenyl diphosphate => Farnesyl diphosphate + Diphosphate  (cytosol)
   Genes: CL_bin_1_GM000090 or CL_bin_1_GM001012

29. Octaprenyl pyrophosphate synthase (OCTDPS), EC 2.5.1.90
   Farnesyl diphosphate + 5 Isopentenyl diphosphate => All-trans-Octaprenyl diphosphate + 5 Diphosphate  (cytosol)
   Genes: CL_bin_1_GM000090

30. 1,4-dihydroxy-2-naphthoate octaprenyltransferase (DHNAOT4), EC 2.5.1.74
   1,4-Dihydroxy-2-naphthoate + H+ + All-trans-Octaprenyl diphosphate => 2-Demethylmenaquinol 8 + CO2 + Diphosphate  (cytosol)
   Genes: CL_bin_1_GM000200 or CL_bin_1_GM001156

31. Undecaprenyl diphosphate synthase (UDCPDPS), EC 2.5.1.31
   Farnesyl diphosphate + 8 Isopentenyl diphosphate + H+ => 8 Diphosphate + Undecaprenyl diphosphate  (cytosol)
   Genes: CL_bin_1_GM001265

32. Erythrose 4-phosphate dehydrogenase (E4PD), EC 1.2.1.72
   D-Erythrose 4-phosphate + H2O + NAD+ <=> 4-Phospho-D-erythronate + 2 H+ + NADH  (cytosol)
   Genes: CL_bin_1_GM000345

33. Erythronate 4-phosphate (4per) dehydrogenase (PERD), EC 1.1.1.290
   4-Phospho-D-erythronate + NAD+ <=> H+ + NADH + 2-Oxo-3-hydroxy-4-phosphobutanoate  (cytosol)
   Genes: CL_bin_1_GM001854 or CL_bin_1_GM002188

34. GDP diphosphokinase (GDPDPK), EC 2.7.6.5
   ATP + GDP => AMP + H+ + Guanosine 3',5'-bis(diphosphate)  (cytosol)
   Genes: CL_bin_1_GM001907

35. Guanosine-3',5'-bis(diphosphate) 3'-diphosphatase (PPGPPDP), EC 3.1.7.2
   H2O + Guanosine 3',5'-bis(diphosphate) => GDP + Diphosphate  (cytosol)
   Genes: CL_bin_1_GM001437 or CL_bin_1_GM001907

36. GTP cyclohydrolase I (GTPCI), EC 3.5.4.16
   GTP + H2O => 2-Amino-4-hydroxy-6-(erythro-1,2,3-trihydroxypropyl)dihydropteridine triphosphate + Formate + H+  (cytosol)
   Genes: CL_bin_1_GM001313

37. Dihydroneopterin triphosphate pyrophosphatase (DNTPPA), EC 3.6.1.67
   2-Amino-4-hydroxy-6-(erythro-1,2,3-trihydroxypropyl)dihydropteridine triphosphate + H2O => Dihydroneopterin monophosphate + H+ + Diphosphate  (cytosol)
   Genes: CL_bin_1_GM000655

38. Dihydroneopterin monophosphate dephosphorylase (DNMPPA), EC 3.6.1.-
   Dihydroneopterin monophosphate + H2O => Dihydroneopterin + Phosphate  (cytosol)
   Genes: CL_bin_1_GM000450 or CL_bin_1_GM000655

39. Dihydroneopterin aldolase reversible (DHNPA2r), EC 4.1.2.25
   Dihydroneopterin <=> 6-hydroxymethyl dihydropterin + Glycolaldehyde  (cytosol)

40. 6-hydroxymethyl-dihydropterin pyrophosphokinase (HPPK2), EC 2.7.6.3
   6-hydroxymethyl dihydropterin + ATP => 6-hydroxymethyl-dihydropterin pyrophosphate + AMP + H+  (cytosol)
   Genes: CL_bin_1_GM000557

41. GTP cyclohydrolase II (25drapp) (GTPCII2), EC 3.5.4.25
   GTP + 3 H2O => 2,5-Diamino-6-(ribosylamino)-4-(3H)-pyrimidinone 5'-phosphate + Formate + 2 H+ + Diphosphate  (cytosol)

42. Diaminohydroxyphosphoribosylaminopryrimidine deaminase (25drapp) (DHPPDA2), EC 3.5.4.26
   2,5-Diamino-6-(ribosylamino)-4-(3H)-pyrimidinone 5'-phosphate + H2O + H+ => 5-Amino-6-(5'-phosphoribosylamino)uracil + Ammonium  (cytosol)
   Genes: CL_bin_1_GM000070

43. 5-amino-6-(5-phosphoribosylamino)uracil reductase (APRAUR), EC 1.1.1.193
   5-Amino-6-(5'-phosphoribosylamino)uracil + H+ + NADPH => 5-Amino-6-(5'-phosphoribitylamino)uracil + NADP+  (cytosol)
   Genes: CL_bin_1_GM000070

44. Pyrimidine phosphatase (PMDPHT), EC 3.1.3.-, 3.1.3.104
   5-Amino-6-(5'-phosphoribitylamino)uracil + H2O => 4-(1-D-Ribitylamino)-5-aminouracil + Phosphate  (cytosol)
   Genes: CL_bin_1_GM002063

45. GTP diphosphokinase (GTPDPK), EC 2.7.6.5
   ATP + GTP => AMP + Guanosine 3'-diphosphate 5'-triphosphate + H+  (cytosol)
   Genes: CL_bin_1_GM001907

46. Guanosine 3'-diphosphate 5'-triphosphate 3'-diphosphatase (GDPTPDP), EC 3.1.7.2
   Guanosine 3'-diphosphate 5'-triphosphate + H2O => GTP + Diphosphate  (cytosol)
   Genes: CL_bin_1_GM001437

47. 1-hydroxy-2-methyl-2-(E)-butenyl 4-diphosphate reductase (ipdp) (IPDPS), EC 1.17.1.2
   1-hydroxy-2-methyl-2-(E)-butenyl 4-diphosphate + H+ + NADH => H2O + Isopentenyl diphosphate + NAD+  (cytosol)
   Genes: CL_bin_1_GM000925

48. 3-methyl-2-oxobutanoate hydroxymethyltransferase (MOHMT), EC 2.1.2.11
   3-Methyl-2-oxobutanoate + H2O + 5,10-Methylenetetrahydrofolate => 2-Dehydropantoate + 5,6,7,8-Tetrahydrofolate  (cytosol)
   Genes: CL_bin_1_GM000328

49. 2-dehydropantoate 2-reductase (DPR), EC 1.1.1.169
   2-Dehydropantoate + H+ + NADPH => NADP+ + (R)-Pantoate  (cytosol)
   Genes: CL_bin_1_GM000327

50. NAD diphosphatase (NADDP), EC 3.6.1.22, 3.6.1.9
   H2O + NAD+ => AMP + 2 H+ + NMN  (cytosol)
   Genes: CL_bin_1_GM000052

51. Nicotinamide-nucleotide adenylyltransferase (NMNAT), EC 2.7.7.1, 2.7.7.18
   ATP + H+ + NMN => NAD+ + Diphosphate  (cytosol)
   Genes: CL_bin_1_GM001782

52. NAD kinase (NADK), EC 2.7.1.23
   ATP + NAD+ => ADP + H+ + NADP+  (cytosol)
   Genes: CL_bin_1_GM000739

53. NAD synthase (nh3) (NADS1), EC 6.3.1.5, 6.3.5.1
   ATP + Deamino-NAD+ + Ammonium => AMP + H+ + NAD+ + Diphosphate  (cytosol)
   Genes: CL_bin_1_GM002079

54. Naphthoate synthase (NPHS), EC 4.1.3.36
   O-Succinylbenzoyl-CoA => CoA + 1,4-Dihydroxy-2-naphthoate  (cytosol)

55. PNCDC, EC 4.1.1.30
   H+ + N-Pantothenoylcysteine => CO2 + Pantetheine  (cytosol)
   Genes: CL_bin_1_GM002058

56. Pantetheine-phosphate adenylyltransferase (PTPATi), EC 2.7.7.3
   ATP + H+ + Pantetheine 4'-phosphate => Dephospho-CoA + Diphosphate  (cytosol)
   Genes: CL_bin_1_GM000116

57. Dephospho-CoA kinase (DPCOAK), EC 2.7.1.24
   ATP + Dephospho-CoA => ADP + CoA + H+  (cytosol)
   Genes: CL_bin_1_GM000947

58. Quinolinate synthase (QULNS), EC 2.5.1.72
   Dihydroxyacetone phosphate + Iminoaspartate => 2 H2O + Phosphate + Quinolinate  (cytosol)
   Genes: CL_bin_1_GM001849

59. Nicotinate-nucleotide diphosphorylase (carboxylating) (NNDPR), EC 2.4.2.19
   2 H+ + 5-Phospho-alpha-D-ribose 1-diphosphate + Quinolinate => CO2 + Nicotinate D-ribonucleotide + Diphosphate  (cytosol)
   Genes: CL_bin_1_GM000611

60. Thiamine-phosphate diphosphorylase (TMPPP), EC 2.5.1.3
   2-Methyl-4-amino-5-hydroxymethylpyrimidine diphosphate + 4-Methyl-5-(2-phosphoethyl)-thiazole + H+ => Diphosphate + Thiamin monophosphate  (cytosol)

61. Thiamine-phosphate kinase (TMPK), EC 2.7.4.16
   ATP + Thiamin monophosphate => ADP + Thiamine diphosphate  (cytosol)
   Genes: CL_bin_1_GM000473

62. Iron-sulfur cluster damage (peroxide, spontaneous) (FESD1s)
   2 [4Fe-4S] iron-sulfur cluster + Hydrogen peroxide + 2 H+ => 2 [3Fe-4S] damaged iron-sulfur cluster + 2 Iron (Fe3+) + 2 H2O  (cytosol)
   Genes: none (spontaneous)

63. Iron-sulfur cluster repair (FESR)
   [3Fe-4S] damaged iron-sulfur cluster + Fe2+ => [4Fe-4S] iron-sulfur cluster  (cytosol)
   Genes: CL_bin_1_GM000120

Genes: CL_bin_1_GM000519, CL_bin_1_GM002126, CL_bin_1_GM002052, CL_bin_1_GM001600, CL_bin_1_GM000823, CL_bin_1_GM000070, CL_bin_1_GM000331, CL_bin_1_GM002482, CL_bin_1_GM000075, CL_bin_1_GM000820, CL_bin_1_GM000873, CL_bin_1_GM000936, CL_bin_1_GM000200, CL_bin_1_GM001156, CL_bin_1_GM000090, CL_bin_1_GM001012, CL_bin_1_GM000925, CL_bin_1_GM000450, CL_bin_1_GM000655, CL_bin_1_GM000947, CL_bin_1_GM000327, CL_bin_1_GM001045, CL_bin_1_GM001455, CL_bin_1_GM000345, CL_bin_1_GM000120, CL_bin_1_GM000764, CL_bin_1_GM001907, CL_bin_1_GM001437, CL_bin_1_GM001313, CL_bin_1_GM000557, CL_bin_1_GM002253, CL_bin_1_GM000328, CL_bin_1_GM000052, CL_bin_1_GM000739, CL_bin_1_GM002079, CL_bin_1_GM001782, CL_bin_1_GM000611, CL_bin_1_GM001853, CL_bin_1_GM000330, CL_bin_1_GM000177, CL_bin_1_GM000737, CL_bin_1_GM000324, CL_bin_1_GM001854, CL_bin_1_GM002188, CL_bin_1_GM002063, CL_bin_1_GM002058, CL_bin_1_GM000116, CL_bin_1_GM001849, CL_bin_1_GM002143, CL_bin_1_GM000473, CL_bin_1_GM001265